A KEGG organism pathway
Organism: Streptococcus pyogenes NZ131 (serotype M49) (Prokaryotes > Bacteria > Bacilli > Streptococcus)
Genes are placed on KEGG's reference pathway by orthology. The organism may not use every step.

Reaction sequence 1
1. Pantothenate => D-4'-Phosphopantothenate. ATP + Pantothenate <=> ADP + D-4'-Phosphopantothenate (R03018, EC 2.7.1.33). Catalysed by type I pantothenate kinase: coaA (Spy49_0977).
2. D-4'-Phosphopantothenate => (R)-4'-Phosphopantothenoyl-L-cysteine. CTP + D-4'-Phosphopantothenate + L-Cysteine <=> CMP + Diphosphate + (R)-4'-Phosphopantothenoyl-L-cysteine (R04231, EC 6.3.2.5). Catalysed by phosphopantothenate---cysteine ligase (CTP): dpfB (Spy49_0967).
3. (R)-4'-Phosphopantothenoyl-L-cysteine => Pantetheine 4'-phosphate. (R)-4'-Phosphopantothenoyl-L-cysteine <=> Pantetheine 4'-phosphate + CO2 (R03269, EC 4.1.1.36). Catalysed by phosphopantothenoylcysteine decarboxylase: dfp (Spy49_0968).
4. Pantetheine 4'-phosphate => Dephospho-CoA. ATP + Pantetheine 4'-phosphate <=> Diphosphate + Dephospho-CoA (R03035, EC 2.7.7.3). Catalysed by pantetheine-phosphate adenylyltransferase: kdtB (Spy49_1189c).
5. Dephospho-CoA => CoA. ATP + Dephospho-CoA <=> ADP + CoA (R00130, EC 2.7.1.24). Catalysed by dephospho-CoA kinase: Spy49_0417.

Reaction sequence 2
1. Tetrahydrofolate => 5,10-Methylenetetrahydrofolate. 5,10-Methylenetetrahydrofolate + Glycine + H2O <=> Tetrahydrofolate + L-Serine (R00945, EC 2.1.2.1). Catalysed by glycine hydroxymethyltransferase: Spy49_0898.
2. 5,10-Methylenetetrahydrofolate <=> 5,10-Methenyltetrahydrofolate. 5,10-Methylenetetrahydrofolate + NADP+ <=> 5,10-Methenyltetrahydrofolate + NADPH (R01220, EC 1.5.1.5). Catalysed by methylenetetrahydrofolate dehydrogenase (NADP+) / methenyltetrahydrofolate cyclohydrolase: folD (Spy49_1158c).
3. 5,10-Methenyltetrahydrofolate <=> 10-Formyltetrahydrofolate. 5,10-Methenyltetrahydrofolate + H2O <=> 10-Formyltetrahydrofolate + H+ (R01655, EC 3.5.4.9). Catalysed by methylenetetrahydrofolate dehydrogenase (NADP+) / methenyltetrahydrofolate cyclohydrolase: folD; methenyltetrahydrofolate cyclohydrolase: Spy49_1726.
4. 10-Formyltetrahydrofolate => Tetrahydrofolate. Tetrahydrofolate + Formate + ATP <=> ADP + Orthophosphate + 10-Formyltetrahydrofolate (R00943, EC 6.3.4.3). Catalysed by formate--tetrahydrofolate ligase: fhs1 (Spy49_0959c), fhs2 (Spy49_1727).

Reaction sequence 3
1. L-Glutamine => Carbamoyl phosphate. 2 ATP + L-Glutamine + HCO3- + H2O <=> 2 ADP + Orthophosphate + L-Glutamate + Carbamoyl phosphate (R00575, EC 6.3.5.5). Catalysed by carbamoyl-phosphate synthase large subunit: carB (Spy49_0654); carbamoyl-phosphate synthase small subunit: carA (Spy49_0653).
2. Carbamoyl phosphate => N-Carbamoyl-L-aspartate. Carbamoyl phosphate + L-Aspartate <=> Orthophosphate + N-Carbamoyl-L-aspartate (R01397, EC 2.1.3.2). Catalysed by aspartate carbamoyltransferase catalytic subunit: pyrB (Spy49_0652).
3. N-Carbamoyl-L-aspartate => (S)-Dihydroorotate. (S)-Dihydroorotate + H2O <=> N-Carbamoyl-L-aspartate (R01993, EC 3.5.2.3). Catalysed by dihydroorotase: pyrC (Spy49_0718).
4. (S)-Dihydroorotate => Orotate. (S)-Dihydroorotate + Fumarate <=> Orotate + Succinate (R01867, EC 1.3.98.1). Catalysed by dihydroorotate dehydrogenase (fumarate): pyrD (Spy49_1144).
5. Orotate + 5-Phospho-alpha-D-ribose 1-diphosphate => Orotidine 5'-phosphate. Orotidine 5'-phosphate + Diphosphate <=> Orotate + 5-Phospho-alpha-D-ribose 1-diphosphate (R01870, EC 2.4.2.10). Catalysed by orotate phosphoribosyltransferase: pyrE (Spy49_0713).
6. Orotidine 5'-phosphate => UMP. Orotidine 5'-phosphate <=> UMP + CO2 (R00965, EC 4.1.1.23). Catalysed by orotidine-5'-phosphate decarboxylase: pyrF (Spy49_0712).

Reaction sequence 4 (genes listed for only part of it)
1. Malonyl-[acyl-carrier protein] => Malonyl-[acp] methyl ester. Reaction R09543. No gene is listed for this step.
2. Malonyl-[acp] methyl ester => 3-Ketoglutaryl-[acp] methyl ester. Malonyl-[acp] methyl ester + Malonyl-[acyl-carrier protein] <=> 3-Ketoglutaryl-[acp] methyl ester + CO2 + Acyl-carrier protein (R10115, EC 2.3.1.179). Catalysed by 3-oxoacyl-[acyl-carrier-protein] synthase II: fabF (Spy49_1364c).
3. 3-Ketoglutaryl-[acp] methyl ester => 3-Hydroxyglutaryl-[acp] methyl ester. 3-Ketoglutaryl-[acp] methyl ester + NADPH + H+ <=> 3-Hydroxyglutaryl-[acp] methyl ester + NADP+ (R10116, EC 1.1.1.100). Catalysed by 3-oxoacyl-[acyl-carrier protein] reductase: Spy49_0372, fabG (Spy49_1365c).
4. 3-Hydroxyglutaryl-[acp] methyl ester => Enoylglutaryl-[acp] methyl ester. 3-Hydroxyglutaryl-[acp] methyl ester <=> Enoylglutaryl-[acp] methyl ester + H2O (R10117, EC 4.2.1.59). Catalysed by 3-hydroxyacyl-[acyl-carrier-protein] dehydratase: fabz (Spy49_1362c).
5. Enoylglutaryl-[acp] methyl ester => Glutaryl-[acp] methyl ester. Reaction R10118. No gene is listed for this step.
6. Glutaryl-[acp] methyl ester => 3-Ketopimeloyl-[acp] methyl ester. Glutaryl-[acp] methyl ester + Malonyl-[acyl-carrier protein] <=> 3-Ketopimeloyl-[acp] methyl ester + CO2 + Acyl-carrier protein (R10119, EC 2.3.1.179). Catalysed by 3-oxoacyl-[acyl-carrier-protein] synthase II: fabF.
7. 3-Ketopimeloyl-[acp] methyl ester => 3-Hydroxypimeloyl-[acp] methyl ester. 3-Ketopimeloyl-[acp] methyl ester + NADPH + H+ <=> 3-Hydroxypimeloyl-[acp] methyl ester + NADP+ (R10120, EC 1.1.1.100). Catalysed by 3-oxoacyl-[acyl-carrier protein] reductase: Spy49_0372, fabG.
8. 3-Hydroxypimeloyl-[acp] methyl ester => Enoylpimeloyl-[acp] methyl ester. 3-Hydroxypimeloyl-[acp] methyl ester <=> Enoylpimeloyl-[acp] methyl ester + H2O (R10121, EC 4.2.1.59). Catalysed by 3-hydroxyacyl-[acyl-carrier-protein] dehydratase: fabz.
9. Enoylpimeloyl-[acp] methyl ester => Pimeloyl-[acyl-carrier protein] methyl ester. Reaction R10122. No gene is listed for this step.
10. Pimeloyl-[acyl-carrier protein] methyl ester => Pimeloyl-[acyl-carrier protein]. Reaction R09725. No gene is listed for this step.

Reaction sequence 5 (genes listed for only part of it)
1. IMP => N6-(1,2-Dicarboxyethyl)-AMP. GTP + IMP + L-Aspartate <=> GDP + Orthophosphate + N6-(1,2-Dicarboxyethyl)-AMP (R01135, EC 6.3.4.4). Catalysed by adenylosuccinate synthase: purA (Spy49_0141).
2. N6-(1,2-Dicarboxyethyl)-AMP => AMP. N6-(1,2-Dicarboxyethyl)-AMP <=> Fumarate + AMP (R01083, EC 4.3.2.2). Catalysed by adenylosuccinate lyase: purB (Spy49_0031).
3. AMP => ADP. ATP + AMP <=> 2 ADP (R00127, EC 2.7.4.3). Catalysed by adenylate kinase: adk (Spy49_0069).
4. ADP => ATP. Reaction R00331. No gene is listed for this step.

Reaction sequence 6 (genes listed for only part of it)
1. UMP <=> UDP. ATP + UMP <=> ADP + UDP (R00158, EC 2.7.4.22). Catalysed by uridylate kinase: pyrH (Spy49_0390).
2. UDP <=> UTP. Reaction R00156. No gene is listed for this step.
3. UTP => CTP. ATP + UTP + Ammonia <=> ADP + Orthophosphate + CTP (R00571, EC 6.3.4.2). Catalysed by CTP synthase: pyrG (Spy49_1561c). Alternatively: ATP + UTP + L-Glutamine + H2O <=> ADP + Orthophosphate + CTP + L-Glutamate (R00573, EC 6.3.4.2). Catalysed by CTP synthase: pyrG.
4. CTP <=> CDP. Reaction R00570. No gene is listed for this step.

Reaction sequence 7 (genes listed for only part of it)
1. L-Aspartate => Iminoaspartate. Reaction R00481 or R07410 or R07407. No gene is listed for this step.
2. Iminoaspartate => Quinolinate. Reaction R04292. No gene is listed for this step.
3. Quinolinate => Nicotinate D-ribonucleotide. Nicotinate D-ribonucleotide + Diphosphate + CO2 <=> Quinolinate + 5-Phospho-alpha-D-ribose 1-diphosphate (R03348, EC 2.4.2.19). Catalysed by nicotinate-nucleotide pyrophosphorylase (carboxylating): Spy49_0176.
4. Nicotinate D-ribonucleotide => Deamino-NAD+. ATP + Nicotinate D-ribonucleotide <=> Diphosphate + Deamino-NAD+ (R03005, EC 2.7.7.18). Catalysed by nicotinate-nucleotide adenylyltransferase: Spy49_0260.
5. Deamino-NAD+ => NAD+. ATP + Deamino-NAD+ + Ammonia <=> AMP + Diphosphate + NAD+ (R00189, EC 6.3.1.5). Catalysed by NAD+ synthase: nadE (Spy49_1281c).

Further reactions
* L-Glutamate => L-Glutamyl-tRNA(Glu). tRNA(Glu) + L-Glutamate + ATP <=> L-Glutamyl-tRNA(Glu) + Diphosphate + AMP (R05578, EC 6.1.1.24). Catalysed by nondiscriminating glutamyl-tRNA synthetase: gluS (Spy49_0203).
* 5-Amino-6-(5'-phospho-D-ribitylamino)uracil => 5-Amino-6-(1-D-ribitylamino)uracil. 5-Amino-6-(5'-phospho-D-ribitylamino)uracil + H2O <=> 5-Amino-6-(1-D-ribitylamino)uracil + Orthophosphate (R07280, EC 3.1.3.104). Catalysed by 5-amino-6-(5-phospho-D-ribitylamino)uracil phosphatase: Spy49_1352, Spy49_1353.
* Riboflavin => FMN. ATP + Riboflavin <=> ADP + FMN (R00549, EC 2.7.1.26). Catalysed by riboflavin kinase / FMN adenylyltransferase: Spy49_0992c.
* FMN => FAD. ATP + FMN <=> Diphosphate + FAD (R00161, EC 2.7.7.2). Catalysed by riboflavin kinase / FMN adenylyltransferase: Spy49_0992c.
* Adenylyl-[sulfur-carrier protein] => Thiocarboxy-[sulfur-carrier protein]. [Enzyme]-S-sulfanylcysteine + Adenylyl-[sulfur-carrier protein] + Reduced acceptor <=> AMP + Thiocarboxy-[sulfur-carrier protein] + [Enzyme]-cysteine + Acceptor (R07461, EC 2.8.1.4). Catalysed by tRNA uracil 4-sulfurtransferase: thiI (Spy49_0641).
* D-Fructose 6-phosphate => D-Mannose 6-phosphate. D-Mannose 6-phosphate <=> D-Fructose 6-phosphate (R00772, EC 5.3.1.8). Catalysed by mannose-6-phosphate isomerase: pmi (Spy49_1412c).
* 7,8-Dihydroneopterin => 6-(Hydroxymethyl)-7,8-dihydropterin. 7,8-Dihydroneopterin <=> Glycolaldehyde + 6-(Hydroxymethyl)-7,8-dihydropterin (R03504, EC 4.1.2.25). Catalysed by 7,8-dihydroneopterin aldolase/epimerase/oxygenase: folQ (Spy49_0854).
* 6-(Hydroxymethyl)-7,8-dihydropterin => Dihydropteroate. 6-(Hydroxymethyl)-7,8-dihydropterin + 4-Aminobenzoate <=> Dihydropteroate + H2O (R03066, EC 2.5.1.15). Catalysed by dihydropteroate synthase: folP (Spy49_0853).
* 6-Hydroxymethyl-7,8-dihydropterin diphosphate => Dihydropteroate. 6-Hydroxymethyl-7,8-dihydropterin diphosphate + 4-Aminobenzoate <=> Diphosphate + Dihydropteroate (R03067, EC 2.5.1.15). Catalysed by dihydropteroate synthase: folP.
* Dihydropteroate => Dihydrofolate. ATP + Dihydropteroate + L-Glutamate <=> ADP + Orthophosphate + Dihydrofolate (R02237, EC 6.3.2.12, 6.3.2.17). Catalysed by dihydrofolate synthase / folylpolyglutamate synthase: folC.2 (Spy49_0638c), folC1 (Spy49_0851).
* Dihydrofolate <=> Tetrahydrofolate. Tetrahydrofolate + NAD+ <=> Dihydrofolate + NADH + H+ (R00936, EC 1.5.1.3). Catalysed by dihydrofolate reductase: dyr (Spy49_0697).
* Dihydrofolate <=> Tetrahydrofolate. Tetrahydrofolate + NADP+ <=> Dihydrofolate + NADPH + H+ (R00939, EC 1.5.1.3). Catalysed by dihydrofolate reductase: dyr.
* D-Glucose 1-phosphate => UDP-glucose. UTP + D-Glucose 1-phosphate <=> Diphosphate + UDP-glucose (R00289, EC 2.7.7.9). Catalysed by UTP--glucose-1-phosphate uridylyltransferase: hasC.2 (Spy49_0191c), hasC (Spy49_1808).
* UDP-glucose => UDP-glucuronate. UDP-glucose + H2O + 2 NAD+ <=> UDP-glucuronate + 2 NADH + 2 H+ (R00286, EC 1.1.1.22). Catalysed by UDPglucose 6-dehydrogenase: Spy49_0459, hasB (Spy49_1806).
* 2-Dehydropantoate => (R)-Pantoate. (R)-Pantoate + NADP+ <=> 2-Dehydropantoate + NADPH + H+ (R02472, EC 1.1.1.169). Catalysed by 2-dehydropantoate 2-reductase: apbA (Spy49_0671).
* Thiamine => Thiamin diphosphate. ATP + Thiamine <=> AMP + Thiamin diphosphate (R00619, EC 2.7.6.2). Catalysed by thiamine pyrophosphokinase: Spy49_0225.
* Coenzyme F420-0 => Coenzyme F420-1. Coenzyme F420-0 + GTP + L-Glutamate <=> Coenzyme F420-1 + GDP + Orthophosphate (R09399, EC 6.3.2.31). Catalysed by coenzyme F420-0:L-glutamate ligase / coenzyme F420-1:gamma-L-glutamate ligase: Spy49_0453.
* Coenzyme F420-1 => Coenzyme F420. Coenzyme F420-1 + GTP + L-Glutamate <=> Coenzyme F420 + GDP + Orthophosphate (R09400, EC 6.3.2.34). Catalysed by coenzyme F420-0:L-glutamate ligase / coenzyme F420-1:gamma-L-glutamate ligase: Spy49_0453.
* L-Valine <=> 3-Methyl-2-oxobutanoic acid. L-Valine + 2-Oxoglutarate <=> 3-Methyl-2-oxobutanoic acid + L-Glutamate (R01214, EC 2.6.1.42). Catalysed by branched-chain amino acid aminotransferase: bcaT (Spy49_0722).
* Dihydrolipoylprotein => Enzyme N6-(dihydrolipoyl)lysine. Dihydrolipoylprotein + Lipoyl-carrier protein E2 <=> Glycine cleavage system H + Enzyme N6-(dihydrolipoyl)lysine (R12432, EC 2.3.1.204). Catalysed by lipoyl-[GcvH]:protein N-lipoyltransferase: Spy49_0966c.
* Chorismate => 4-Amino-4-deoxychorismate. Chorismate + L-Glutamine <=> 4-Amino-4-deoxychorismate + L-Glutamate (R01716, EC 2.6.1.85). Catalysed by para-aminobenzoate synthetase / 4-amino-4-deoxychorismate lyase: papB (Spy49_1653).
* 4-Amino-4-deoxychorismate => 4-Aminobenzoate. 4-Amino-4-deoxychorismate <=> 4-Aminobenzoate + Pyruvate (R05553, EC 4.1.3.38). Catalysed by para-aminobenzoate synthetase / 4-amino-4-deoxychorismate lyase: papB.
* GTP => 7,8-Dihydroneopterin 3'-triphosphate. GTP + H2O <=> 7,8-Dihydroneopterin 3'-triphosphate + Formate (R00424, EC 3.5.4.16). Catalysed by GTP cyclohydrolase IA: folE (Spy49_0852).
* NAD+ => NADP+. ATP + NAD+ <=> ADP + NADP+ (R00104, EC 2.7.1.23). Catalysed by NAD+ kinase: Spy49_0878.
* Dihydrofolate <=> Folate. Dihydrofolate + NAD+ <=> Folate + NADH + H+ (R02235, EC 1.5.1.3). Catalysed by dihydrofolate reductase: dyr.
* Folate => Tetrahydrofolate. Tetrahydrofolate + 2 NAD+ <=> Folate + 2 NADH + 2 H+ (R00937, EC 1.5.1.3). Catalysed by dihydrofolate reductase: dyr.
* Tetrahydrofolate <=> THF-L-glutamate. ATP + Tetrahydrofolate + L-Glutamate <=> ADP + Orthophosphate + THF-L-glutamate (R00942, EC 6.3.2.17). Catalysed by dihydrofolate synthase / folylpolyglutamate synthase: folC.2, folC1.
* Folate => Tetrahydrofolate. Tetrahydrofolate + 2 NADP+ <=> Folate + 2 NADPH + 2 H+ (R00940, EC 1.5.1.3). Catalysed by dihydrofolate reductase: dyr.
* Dihydrofolate <=> Folate. Dihydrofolate + NADP+ <=> Folate + NADPH + H+ (R02236, EC 1.5.1.3). Catalysed by dihydrofolate reductase: dyr.
* Enzyme N6-(dihydrolipoyl)lysine <=> Enzyme N6-(lipoyl)lysine. Enzyme N6-(dihydrolipoyl)lysine + NAD+ <=> Enzyme N6-(lipoyl)lysine + NADH + H+ (R07618, EC 1.8.1.4). Catalysed by dihydrolipoyl dehydrogenase: acoL (Spy49_0810).
* Pyridoxal <=> Pyridoxal phosphate. ATP + Pyridoxal <=> ADP + Pyridoxal phosphate (R00174, EC 2.7.1.35). Catalysed by pyridoxine kinase: pdxK (Spy49_0954c), thiD (Spy49_1567c).
* L-Methionine => S-Adenosyl-L-methionine. Orthophosphate + Diphosphate + S-Adenosyl-L-methionine <=> ATP + L-Methionine + H2O (R00177, EC 2.5.1.6). Catalysed by S-adenosylmethionine synthetase: Spy49_0455, metK (Spy49_1083c).
* Nicotinate => Nicotinate D-ribonucleotide. Nicotinate D-ribonucleotide + Diphosphate + ADP + Orthophosphate <=> Nicotinate + 5-Phospho-alpha-D-ribose 1-diphosphate + ATP + H2O + H+ (R01724, EC 6.3.4.21). Catalysed by nicotinate phosphoribosyltransferase: Spy49_1282c.
* Pyridoxine <=> Pyridoxine phosphate. ATP + Pyridoxine <=> ADP + Pyridoxine phosphate (R01909, EC 2.7.1.35). Catalysed by pyridoxine kinase: pdxK, thiD.
* L-Cysteine => [Enzyme]-S-sulfanylcysteine. [Enzyme]-cysteine + L-Cysteine <=> [Enzyme]-S-sulfanylcysteine + L-Alanine (R07460, EC 2.8.1.7). Catalysed by cysteine desulfurase: nifS (Spy49_0640), Spy49_0874c.
* Octanoic acid => [Lipoyl-carrier protein E2]-N6-octanoyl-L-lysine. ATP + Octanoic acid + Lipoyl-carrier protein E2 <=> [Lipoyl-carrier protein E2]-N6-octanoyl-L-lysine + AMP + Diphosphate (R12429, EC 6.3.1.20). Catalysed by lipoate---protein ligase: Spy49_0812, lplA (Spy49_0960c).
* 7,8-Dihydrobiopterin => Tetrahydrobiopterin. Tetrahydrobiopterin + NADP+ <=> 7,8-Dihydrobiopterin + NADPH + H+ (R11765, EC 1.5.1.3). Catalysed by dihydrofolate reductase: dyr.
* THF-polyglutamate <=> THF-polyglutamate. ATP + THF-polyglutamate(n) + L-Glutamate <=> ADP + Orthophosphate + THF-polyglutamate(n+1) (R04241, EC 6.3.2.17). Catalysed by dihydrofolate synthase / folylpolyglutamate synthase: folC.2, folC1.

Other genes on the map
* folK (Spy49_0855): 2-amino-4-hydroxy-6-hydroxymethyldihydropteridine pyrophosphokinase [K00950; EC 2.7.6.3]

Name of this pathway: Biosynthesis of cofactors - Streptococcus pyogenes NZ131 (serotype M49)
KEGG pathway soz01240
Class: Pathway map

Modules complete in this genome
* C1-unit interconversion, prokaryotes (M00140)
* Coenzyme A biosynthesis, pantothenate => CoA (M00120)
